# Metabolic pathways - Bradyrhizobium elkanii (part 3 of 10)
KEGG pathway bel01100
Organism: Bradyrhizobium elkanii (Prokaryotes > Bacteria > Alphaproteobacteria > Bradyrhizobium)
Projected from a reference pathway through KEGG orthologs, so not all of it need apply to this organism.

NAD biosynthesis, aspartate => quinolinate => NAD (module M00115, complete in this genome):
Step 1: L-Aspartate <=> Iminoaspartate. L-Aspartate + Oxygen <=> Iminoaspartate + Hydrogen peroxide (R00481, EC 1.4.3.16). Catalysed by L-aspartate oxidase: nadB (BE61_53180). Alternatively: L-Aspartate + NAD+ <=> Iminoaspartate + NADH + H+ (R07410, EC 1.4.1.21). Catalysed by aspartate dehydrogenase: BE61_75330. Alternatively: L-Aspartate + NADP+ <=> Iminoaspartate + NADPH + H+ (R07407, EC 1.4.1.21). Catalysed by aspartate dehydrogenase: BE61_75330.
Step 2: Iminoaspartate <=> Quinolinate. Quinolinate + 2 H2O + Orthophosphate <=> Iminoaspartate + Glycerone phosphate (R04292, EC 2.5.1.72). Catalysed by quinolinate synthase: nadA (BE61_53190).
Step 3: Quinolinate <=> Nicotinate D-ribonucleotide. Nicotinate D-ribonucleotide + Diphosphate + CO2 <=> Quinolinate + 5-Phospho-alpha-D-ribose 1-diphosphate (R03348, EC 2.4.2.19). Catalysed by nicotinate-nucleotide pyrophosphorylase (carboxylating): nadC (BE61_53170).
Step 4: Nicotinate D-ribonucleotide <=> Deamino-NAD+. ATP + Nicotinate D-ribonucleotide <=> Diphosphate + Deamino-NAD+ (R03005, EC 2.7.7.18). Catalysed by nicotinate-nucleotide adenylyltransferase: nadD (BE61_05390).
Step 5: Deamino-NAD+ <=> NAD+. ATP + Deamino-NAD+ + Ammonia <=> AMP + Diphosphate + NAD+ (R00189, EC 6.3.1.5). Catalysed by NAD+ synthase: nadE (BE61_64210).

UDP-MurNAc biosynthesis, Fru-6P => UDP-MurNAc (module M00995, complete in this genome):
Step 1: D-Fructose 6-phosphate <=> D-Glucosamine 6-phosphate. L-Glutamine + D-Fructose 6-phosphate <=> L-Glutamate + D-Glucosamine 6-phosphate (R00768, EC 2.6.1.16). Catalysed by glutamine---fructose-6-phosphate transaminase (isomerizing): glmS (BE61_57520), nodM (BE61_81160).
Step 2: D-Glucosamine 6-phosphate <=> alpha-D-Glucosamine 1-phosphate. alpha-D-Glucosamine 1-phosphate <=> D-Glucosamine 6-phosphate (R02060, EC 5.4.2.10). Catalysed by phosphoglucosamine mutase: glmM (BE61_24490).
Step 3: alpha-D-Glucosamine 1-phosphate <=> N-Acetyl-alpha-D-glucosamine 1-phosphate. Acetyl-CoA + alpha-D-Glucosamine 1-phosphate <=> CoA + N-Acetyl-alpha-D-glucosamine 1-phosphate (R05332, EC 2.3.1.157). Catalysed by bifunctional UDP-N-acetylglucosamine pyrophosphorylase / glucosamine-1-phosphate N-acetyltransferase: glmU (BE61_57610).
Step 4: N-Acetyl-alpha-D-glucosamine 1-phosphate <=> UDP-N-acetyl-alpha-D-glucosamine. UTP + N-Acetyl-alpha-D-glucosamine 1-phosphate <=> Diphosphate + UDP-N-acetyl-alpha-D-glucosamine (R00416, EC 2.7.7.23). Catalysed by bifunctional UDP-N-acetylglucosamine pyrophosphorylase / glucosamine-1-phosphate N-acetyltransferase: glmU.
Step 5: UDP-N-acetyl-alpha-D-glucosamine <=> UDP-N-acetyl-3-(1-carboxyvinyl)-D-glucosamine. Phosphoenolpyruvate + UDP-N-acetyl-alpha-D-glucosamine <=> UDP-N-acetyl-3-(1-carboxyvinyl)-D-glucosamine + Orthophosphate (R00660, EC 2.5.1.7). Catalysed by UDP-N-acetylglucosamine 1-carboxyvinyltransferase: murA (BE61_09920).
Step 6: UDP-N-acetyl-3-(1-carboxyvinyl)-D-glucosamine <=> UDP-N-acetylmuramate. UDP-N-acetylmuramate + NAD+ <=> UDP-N-acetyl-3-(1-carboxyvinyl)-D-glucosamine + NADH + H+ (R03191, EC 1.3.1.98). Catalysed by UDP-N-acetylmuramate dehydrogenase: murB (BE61_36210). Alternatively: UDP-N-acetylmuramate + NADP+ <=> UDP-N-acetyl-3-(1-carboxyvinyl)-D-glucosamine + NADPH + H+ (R03192, EC 1.3.1.98). Catalysed by UDP-N-acetylmuramate dehydrogenase: murB.

Tryptophan biosynthesis, chorismate => tryptophan (module M00023, complete in this genome):
Step 1: Chorismate <=> Anthranilate. Chorismate + Ammonia <=> Anthranilate + Pyruvate + H2O (R00985, EC 4.1.3.27). Catalysed by anthranilate synthase: trpE (BE61_30010). Alternatively: Chorismate + L-Glutamine <=> Anthranilate + Pyruvate + L-Glutamate (R00986, EC 4.1.3.27). Catalysed by anthranilate synthase: trpE.
Step 2: Anthranilate <=> N-(5-Phospho-D-ribosyl)anthranilate. N-(5-Phospho-D-ribosyl)anthranilate + Diphosphate <=> Anthranilate + 5-Phospho-alpha-D-ribose 1-diphosphate (R01073, EC 2.4.2.18). Catalysed by anthranilate phosphoribosyltransferase: trpD (BE61_54690), trpD (BE61_77590).
Step 3: N-(5-Phospho-D-ribosyl)anthranilate <=> 1-(2-Carboxyphenylamino)-1-deoxy-D-ribulose 5-phosphate (R03509, EC 5.3.1.24). Catalysed by phosphoribosylanthranilate isomerase: trpF (BE61_09060).
Step 4: 1-(2-Carboxyphenylamino)-1-deoxy-D-ribulose 5-phosphate <=> Indoleglycerol phosphate. 1-(2-Carboxyphenylamino)-1-deoxy-D-ribulose 5-phosphate <=> Indoleglycerol phosphate + CO2 + H2O (R03508, EC 4.1.1.48). Catalysed by indole-3-glycerol phosphate synthase: trpC (BE61_54680).
Step 5: Indoleglycerol phosphate <=> L-Tryptophan. L-Serine + Indoleglycerol phosphate <=> L-Tryptophan + D-Glyceraldehyde 3-phosphate + H2O (R02722, EC 4.2.1.20). Catalysed by tryptophan synthase alpha chain: trpA (BE61_09080); tryptophan synthase beta chain: trpB (BE61_09070).

Ornithine biosynthesis, glutamate => ornithine (module M00028, complete in this genome):
Step 1: L-Glutamate <=> N-Acetyl-L-glutamate. Acetyl-CoA + L-Glutamate <=> CoA + N-Acetyl-L-glutamate (R00259, EC 2.3.1.1). Catalysed by glutamate N-acetyltransferase / amino-acid N-acetyltransferase: argJ (BE61_11600).
Step 2: N-Acetyl-L-glutamate <=> N-Acetyl-L-glutamate 5-phosphate. ATP + N-Acetyl-L-glutamate <=> ADP + N-Acetyl-L-glutamate 5-phosphate (R02649, EC 2.7.2.8). Catalysed by acetylglutamate kinase: argB (BE61_02550).
Step 3: N-Acetyl-L-glutamate 5-phosphate <=> N-Acetyl-L-glutamate 5-semialdehyde. N-Acetyl-L-glutamate 5-semialdehyde + Orthophosphate + NADP+ <=> N-Acetyl-L-glutamate 5-phosphate + NADPH + H+ (R03443, EC 1.2.1.38). Catalysed by N-acetyl-gamma-glutamyl-phosphate reductase: BE61_59240, BE61_59250.
Step 4: N-Acetyl-L-glutamate 5-semialdehyde <=> N-Acetylornithine. N-Acetylornithine + 2-Oxoglutarate <=> N-Acetyl-L-glutamate 5-semialdehyde + L-Glutamate (R02283, EC 2.6.1.11). Catalysed by acetylornithine/N-succinyldiaminopimelate aminotransferase: argD.
Step 5: N-Acetylornithine <=> L-Ornithine. N-Acetylornithine + H2O <=> Acetate + L-Ornithine (R00669, EC 3.5.1.16). Catalysed by acetylornithine deacetylase: BE61_04660, argE (BE61_46620), BE61_60860. Alternatively: N-Acetylornithine + L-Glutamate <=> L-Ornithine + N-Acetyl-L-glutamate (R02282, EC 2.3.1.35). Catalysed by glutamate N-acetyltransferase / amino-acid N-acetyltransferase: argJ.

Threonine biosynthesis, aspartate => homoserine => threonine (module M00018, complete in this genome):
Step 1: L-Aspartate <=> 4-Phospho-L-aspartate. Reaction R00480 (lysC, BE61_44710), as in step 1 of module M00016.
Step 2: 4-Phospho-L-aspartate <=> L-Aspartate 4-semialdehyde. Reaction R02291 (asd), as in step 2 of module M00016.
Step 3: L-Aspartate 4-semialdehyde <=> L-Homoserine. L-Homoserine + NAD+ <=> L-Aspartate 4-semialdehyde + NADH + H+ (R01773, EC 1.1.1.3). Catalysed by homoserine dehydrogenase: BE61_59180. Alternatively: L-Homoserine + NADP+ <=> L-Aspartate 4-semialdehyde + NADPH + H+ (R01775, EC 1.1.1.3). Catalysed by homoserine dehydrogenase: BE61_59180.
Step 4: L-Homoserine <=> O-Phospho-L-homoserine. ATP + L-Homoserine <=> ADP + O-Phospho-L-homoserine (R01771, EC 2.7.1.39). Catalysed by homoserine kinase type II: thrB (BE61_88680).
Step 5: O-Phospho-L-homoserine <=> L-Threonine. O-Phospho-L-homoserine + H2O <=> L-Threonine + Orthophosphate (R01466, EC 4.2.3.1). Catalysed by threonine synthase: thrC (BE61_05070), thrC (BE61_15760), thrC (BE61_54980).

Trehalose biosynthesis, D-glucose-1P => trehalose (module M00565, complete in this genome):
Step 1: D-Glucose 1-phosphate <=> ADP-glucose. ATP + D-Glucose 1-phosphate <=> Diphosphate + ADP-glucose (R00948, EC 2.7.7.27). Catalysed by glucose-1-phosphate adenylyltransferase: glgC (BE61_75600).
Step 2: ADP-glucose <=> Amylose. ADP-glucose + Amylose <=> ADP + Amylose (R02421, EC 2.4.1.21). Catalysed by starch synthase: glgA (BE61_72460), glgA (BE61_75610).
Step 3: Amylose <=> Starch (R02110, EC 2.4.1.18). Catalysed by 1,4-alpha-glucan branching enzyme: glgB (BE61_34530).
Step 4: Starch <=> Maltodextrin. Starch + n H2O <=> (n+1) Maltodextrin (R11261, EC 3.2.1.68). Catalysed by isoamylase: glgX (BE61_00850), glgX (BE61_34520).
Step 5: Maltodextrin <=> 1-alpha-D-[(1->4)-alpha-D-Glucosyl](n-1)-alpha-D-glucopyranoside (R01824, EC 5.4.99.15). Catalysed by (1->4)-alpha-D-glucan 1-alpha-D-glucosylmutase: BE61_34500.
Step 6: 1-alpha-D-[(1->4)-alpha-D-Glucosyl](n-1)-alpha-D-glucopyranoside <=> alpha,alpha-Trehalose. 1-alpha-D-[(1->4)-alpha-D-Glucosyl](n-1)-alpha-D-glucopyranoside + H2O <=> alpha,alpha-Trehalose + Maltodextrin (R11256, EC 3.2.1.141). Catalysed by maltooligosyltrehalose trehalohydrolase: BE61_34510.

Pyrimidine deoxyribonucleotide biosynthesis, UDP => dTTP (module M00938, complete in this genome):
Step 1: UDP <=> dUDP. Reaction R02018 (nrdA, nrdE, BE61_80120, nrdB), as in step 7 of module M00053.
Step 2: dUDP <=> dUTP. Reaction R02331 (ndk), as in step 8 of module M00053.
Step 3: dUTP <=> dUMP. dUTP + H2O <=> dUMP + Diphosphate (R02100, EC 3.6.1.23). Catalysed by dUTP diphosphatase: dut (BE61_09220).
Step 4: dUMP <=> dTMP. dUMP + 5,10-Methylenetetrahydrofolate <=> Dihydrofolate + dTMP (R02101, EC 2.1.1.45). Catalysed by thymidylate synthase: thyA (BE61_36820).
Step 5: dTMP <=> dTDP. ATP + dTMP <=> ADP + dTDP (R02094, EC 2.7.4.9). Catalysed by dTMP kinase: tmk (BE61_56370).
Step 6: dTDP <=> dTTP. ATP + dTDP <=> ADP + dTTP (R02093, EC 2.7.4.6). Catalysed by nucleoside-diphosphate kinase: ndk.

Adenine ribonucleotide degradation, AMP => Urate (module M00958, complete in this genome):
Step 1: AMP <=> IMP. Reaction R00181. No gene is listed for this step.
Step 2: IMP <=> Inosine. IMP + H2O <=> Inosine + Orthophosphate (R01126, EC 3.1.3.5). Catalysed by 5'-nucleotidase: BE61_74630; 5'/3'-nucleotidase: surE (BE61_58440).
Step 3: From the substrate of step 1: AMP <=> Adenosine. AMP + H2O <=> Adenosine + Orthophosphate (R00183, EC 3.1.3.5). Catalysed by 5'-nucleotidase: BE61_74630; 5'/3'-nucleotidase: surE.
Step 4: Adenosine <=> Inosine. Adenosine + H2O <=> Inosine + Ammonia (R01560, EC 3.5.4.4). Catalysed by purine-nucleoside/S-methyl-5'-thioadenosine phosphorylase / adenosine deaminase: BE61_82580.
Step 5: Inosine <=> Hypoxanthine. Inosine + Orthophosphate <=> Hypoxanthine + alpha-D-Ribose 1-phosphate (R01863, EC 2.4.2.1). Catalysed by purine-nucleoside/S-methyl-5'-thioadenosine phosphorylase / adenosine deaminase: BE61_82580.
Step 6: Hypoxanthine <=> Xanthine. Hypoxanthine + NAD+ + H2O <=> Xanthine + NADH + H+ (R01768, EC 1.17.1.4). Catalysed by xanthine dehydrogenase YagR molybdenum-binding subunit: BE61_33320, BE61_74590; xanthine dehydrogenase YagS FAD-binding subunit: BE61_33310, BE61_74600, BE61_82130; xanthine dehydrogenase YagT iron-sulfur-binding subunit: BE61_33300, BE61_74610.
Step 7: Xanthine <=> Urate. Xanthine + NAD+ + H2O <=> Urate + NADH + H+ (R02103, EC 1.17.1.4). Catalysed by xanthine dehydrogenase YagR molybdenum-binding subunit: BE61_33320, BE61_74590; xanthine dehydrogenase YagS FAD-binding subunit: BE61_33310, BE61_74600, BE61_82130; xanthine dehydrogenase YagT iron-sulfur-binding subunit: BE61_33300, BE61_74610.

Guanine ribonucleotide biosynthesis, IMP => GDP,GTP (module M00050, complete in this genome):
Step 1: IMP <=> Xanthosine 5'-phosphate. IMP + NAD+ + H2O <=> Xanthosine 5'-phosphate + NADH + H+ (R01130, EC 1.1.1.205). Catalysed by IMP dehydrogenase: guaB (BE61_62810).
Step 2: Xanthosine 5'-phosphate <=> GMP. ATP + Xanthosine 5'-phosphate + Ammonia <=> AMP + Diphosphate + GMP (R01230, EC 6.3.5.2). Catalysed by GMP synthase (glutamine-hydrolysing): guaA (BE61_06830), guaA (BE61_62640). Alternatively: ATP + Xanthosine 5'-phosphate + L-Glutamine + H2O <=> AMP + Diphosphate + GMP + L-Glutamate (R01231, EC 6.3.5.2). Catalysed by GMP synthase (glutamine-hydrolysing): guaA.
Step 3: GMP <=> GDP. ATP + GMP <=> ADP + GDP (R00332, EC 2.7.4.8). Catalysed by guanylate kinase: gmk (BE61_61380).
Step 4: GDP <=> GTP. ATP + GDP <=> ADP + GTP (R00330, EC 2.7.4.6). Catalysed by nucleoside-diphosphate kinase: ndk.

Pyrimidine ribonucleotide biosynthesis, UMP => UDP/UTP,CDP/CTP (module M00052, complete in this genome):
Step 1: UMP <=> UDP. ATP + UMP <=> ADP + UDP (R00158, EC 2.7.4.22). Catalysed by uridylate kinase: pyrH (BE61_54210).
Step 2: UDP <=> UTP. ATP + UDP <=> ADP + UTP (R00156, EC 2.7.4.6). Catalysed by nucleoside-diphosphate kinase: ndk.
Step 3: UTP <=> CTP. ATP + UTP + Ammonia <=> ADP + Orthophosphate + CTP (R00571, EC 6.3.4.2). Catalysed by CTP synthase: pyrG (BE61_54750). Alternatively: ATP + UTP + L-Glutamine + H2O <=> ADP + Orthophosphate + CTP + L-Glutamate (R00573, EC 6.3.4.2). Catalysed by CTP synthase: pyrG.
Step 4: CTP <=> CDP. ATP + CDP <=> ADP + CTP (R00570, EC 2.7.4.6). Catalysed by nucleoside-diphosphate kinase: ndk.

Tyrosine degradation, tyrosine => homogentisate (module M00044, complete in this genome):
Step 1: L-Tyrosine <=> 3-(4-Hydroxyphenyl)pyruvate. L-Tyrosine + 2-Oxoglutarate <=> 3-(4-Hydroxyphenyl)pyruvate + L-Glutamate (R00734, EC 2.6.1.1, 2.6.1.57, 2.6.1.9). Catalysed by aspartate aminotransferase: BE61_01720, aatA (BE61_17980), aatA (BE61_24370); histidinol-phosphate aminotransferase: hisC, BE61_32660; aromatic-amino-acid transaminase: tyrB (BE61_79040).
Step 2: 3-(4-Hydroxyphenyl)pyruvate <=> Homogentisate. 3-(4-Hydroxyphenyl)pyruvate + Oxygen <=> Homogentisate + CO2 (R02521, EC 1.13.11.27). Catalysed by 4-hydroxyphenylpyruvate dioxygenase: hppD (BE61_04490).
Step 3: Homogentisate <=> 4-Maleylacetoacetate. Homogentisate + Oxygen <=> 4-Maleylacetoacetate (R02519, EC 1.13.11.5). Catalysed by homogentisate 1,2-dioxygenase: hmgA (BE61_04530).
Step 4: 4-Maleylacetoacetate <=> 4-Fumarylacetoacetate (R03181, EC 5.2.1.2). Catalysed by maleylacetoacetate isomerase: nagL (BE61_12830), BE61_89990.
Step 5: 4-Fumarylacetoacetate <=> Acetoacetate + Fumarate. Acetoacetate + Fumarate <=> 4-Fumarylacetoacetate + H2O (R01364, EC 3.7.1.2). Catalysed by fumarylacetoacetase: fahA (BE61_04520).

Pantothenate biosynthesis, valine/L-aspartate => pantothenate (module M00119, complete in this genome):
Step 1: L-Valine <=> 3-Methyl-2-oxobutanoic acid. Reaction R01214 (BE61_82690), as in step 5 of module M00019.
Step 2: 3-Methyl-2-oxobutanoic acid <=> 2-Dehydropantoate. 5,10-Methylenetetrahydrofolate + 3-Methyl-2-oxobutanoic acid + H2O <=> Tetrahydrofolate + 2-Dehydropantoate (R01226, EC 2.1.2.11). Catalysed by 3-methyl-2-oxobutanoate hydroxymethyltransferase: panB (BE61_61790).
Step 3: 2-Dehydropantoate <=> (R)-Pantoate. (R)-Pantoate + NADP+ <=> 2-Dehydropantoate + NADPH + H+ (R02472, EC 1.1.1.169). Catalysed by 2-dehydropantoate 2-reductase: panE (BE61_07220), panE (BE61_12530), panE (BE61_12740), BE61_37240, BE61_66130, BE61_68170.
Step 4: New starting compound: L-Aspartate <=> beta-Alanine. L-Aspartate <=> beta-Alanine + CO2 (R00489, EC 4.1.1.11). Catalysed by aspartate 1-decarboxylase: panD (BE61_60200).
Step 5: (R)-Pantoate + beta-Alanine <=> Pantothenate. ATP + (R)-Pantoate + beta-Alanine <=> AMP + Diphosphate + Pantothenate (R02473, EC 6.3.2.1). Catalysed by pantoate--beta-alanine ligase: BE61_49490.

Coenzyme A biosynthesis, pantothenate => CoA (module M00120, complete in this genome):
Step 1: Pantothenate <=> D-4'-Phosphopantothenate. ATP + Pantothenate <=> ADP + D-4'-Phosphopantothenate (R03018, EC 2.7.1.33). Catalysed by type I pantothenate kinase: panK (BE61_07960).
Step 2: D-4'-Phosphopantothenate <=> (R)-4'-Phosphopantothenoyl-L-cysteine. CTP + D-4'-Phosphopantothenate + L-Cysteine <=> CMP + Diphosphate + (R)-4'-Phosphopantothenoyl-L-cysteine (R04231, EC 6.3.2.5). Catalysed by phosphopantothenoylcysteine decarboxylase / phosphopantothenate---cysteine ligase: dfp (BE61_09230).
Step 3: (R)-4'-Phosphopantothenoyl-L-cysteine <=> Pantetheine 4'-phosphate. (R)-4'-Phosphopantothenoyl-L-cysteine <=> Pantetheine 4'-phosphate + CO2 (R03269, EC 4.1.1.36). Catalysed by phosphopantothenoylcysteine decarboxylase / phosphopantothenate---cysteine ligase: dfp.
Step 4: Pantetheine 4'-phosphate <=> Dephospho-CoA. ATP + Pantetheine 4'-phosphate <=> Diphosphate + Dephospho-CoA (R03035, EC 2.7.7.3). Catalysed by pantetheine-phosphate adenylyltransferase: coaD (BE61_58000).
Step 5: Dephospho-CoA <=> CoA. ATP + Dephospho-CoA <=> ADP + CoA (R00130, EC 2.7.1.24). Catalysed by dephospho-CoA kinase: coaE (BE61_07790).

Biotin biosynthesis, pimeloyl-ACP/CoA => biotin (module M00123, complete in this genome):
Step 1: Pimeloyl-[acyl-carrier protein] <=> 8-Amino-7-oxononanoate. Pimeloyl-[acyl-carrier protein] + L-Alanine <=> 8-Amino-7-oxononanoate + Acyl-carrier protein + CO2 (R10124, EC 2.3.1.47). Catalysed by 8-amino-7-oxononanoate synthase: bioF (BE61_10310), bioF (BE61_77150).
Step 2: New starting compound: Pimeloyl-CoA <=> 8-Amino-7-oxononanoate. Pimeloyl-CoA + L-Alanine <=> 8-Amino-7-oxononanoate + CoA + CO2 (R03210, EC 2.3.1.47). Catalysed by 8-amino-7-oxononanoate synthase: bioF.
Step 3: 8-Amino-7-oxononanoate <=> 7,8-Diaminononanoate. S-Adenosyl-L-methionine + 8-Amino-7-oxononanoate <=> S-Adenosyl-4-methylthio-2-oxobutanoate + 7,8-Diaminononanoate (R03231, EC 2.6.1.62). Catalysed by adenosylmethionine---8-amino-7-oxononanoate aminotransferase: bioA (BE61_10330).
Step 4: 7,8-Diaminononanoate <=> Dethiobiotin. ATP + 7,8-Diaminononanoate + CO2 <=> ADP + Orthophosphate + Dethiobiotin (R03182, EC 6.3.3.3). Catalysed by dethiobiotin synthetase: bioD (BE61_10320), bioD (BE61_78740).
Step 5: Dethiobiotin <=> Biotin. Dethiobiotin + Sulfur donor + 2 S-Adenosyl-L-methionine + 2 e- + 2 H+ <=> Biotin + 2 L-Methionine + 2 5'-Deoxyadenosine (R01078, EC 2.8.1.6). Catalysed by biotin synthase: bioB (BE61_10300).

Molybdenum cofactor biosynthesis, GTP => molybdenum cofactor (module M00880, complete in this genome):
Step 1: GTP <=> (8S)-3',8-Cyclo-7,8-dihydroguanosine 5'-triphosphate. GTP + S-Adenosyl-L-methionine + Reduced acceptor <=> (8S)-3',8-Cyclo-7,8-dihydroguanosine 5'-triphosphate + 5'-Deoxyadenosine + L-Methionine + Acceptor (R09394, EC 4.1.99.22). Catalysed by GTP 3',8-cyclase: moaA (BE61_64340).
Step 2: (8S)-3',8-Cyclo-7,8-dihydroguanosine 5'-triphosphate <=> Precursor Z. (8S)-3',8-Cyclo-7,8-dihydroguanosine 5'-triphosphate + H2O <=> Precursor Z + Diphosphate (R11372, EC 4.6.1.17). Catalysed by cyclic pyranopterin monophosphate synthase: moaC (BE61_54670).
Step 3: Precursor Z <=> Molybdopterin. Precursor Z + 2 Thiocarboxy-[sulfur-carrier protein] <=> Molybdopterin + 2 Sulfur-carrier protein (R09395, EC 2.8.1.12). Catalysed by molybdopterin synthase catalytic subunit: moaE (BE61_82860).
Step 4: Molybdopterin <=> Adenylated molybdopterin. ATP + Molybdopterin <=> Diphosphate + Adenylated molybdopterin (R09726, EC 2.7.7.75). Catalysed by molybdopterin adenylyltransferase: gstB (BE61_30230).
Step 5: Adenylated molybdopterin <=> Molybdoenzyme molybdenum cofactor. Adenylated molybdopterin + Molybdate <=> Molybdoenzyme molybdenum cofactor + AMP + H2O (R09735, EC 2.10.1.1). Catalysed by molybdopterin molybdotransferase: BE61_34200, BE61_34210, moeA (BE61_37450), moeA (BE61_54490).

GDP-D-Rha4N biosynthesis, Fru-6P => GDP-D-Rha4N (module M01006, complete in this genome):
Step 1: D-Fructose 6-phosphate <=> D-Mannose 6-phosphate. D-Mannose 6-phosphate <=> D-Fructose 6-phosphate (R00772, EC 5.3.1.8). Catalysed by mannose-6-phosphate isomerase: manA (BE61_25710); mannose-1-phosphate guanylyltransferase / mannose-6-phosphate isomerase: manC (BE61_41010).
Step 2: D-Mannose 6-phosphate <=> D-Mannose 1-phosphate (R01818, EC 5.4.2.8). Catalysed by phosphomannomutase / phosphoglucomutase: pmm (BE61_02770), BE61_92360.
Step 3: D-Mannose 1-phosphate <=> GDP-mannose. GTP + D-Mannose 1-phosphate <=> Diphosphate + GDP-mannose (R00885, EC 2.7.7.13). Catalysed by mannose-1-phosphate guanylyltransferase / mannose-6-phosphate isomerase: manC.
Step 4: GDP-mannose <=> GDP-4-dehydro-6-deoxy-D-mannose. GDP-mannose <=> GDP-4-dehydro-6-deoxy-D-mannose + H2O (R00888, EC 4.2.1.47). Catalysed by GDPmannose 4,6-dehydratase: noeL (BE61_40600), noeL (BE61_81170).
Step 5: GDP-4-dehydro-6-deoxy-D-mannose <=> GDP-4-amino-4,6-dideoxy-alpha-D-mannose. GDP-4-amino-4,6-dideoxy-alpha-D-mannose + 2-Oxoglutarate <=> GDP-4-dehydro-6-deoxy-D-mannose + L-Glutamate (R10460, EC 2.6.1.102). Catalysed by perosamine synthetase: BE61_80580.

Adenine ribonucleotide biosynthesis, IMP => ADP,ATP (module M00049, complete in this genome):
Step 1: IMP <=> N6-(1,2-Dicarboxyethyl)-AMP. GTP + IMP + L-Aspartate <=> GDP + Orthophosphate + N6-(1,2-Dicarboxyethyl)-AMP (R01135, EC 6.3.4.4). Catalysed by adenylosuccinate synthase: purA (BE61_24960).
Step 2: N6-(1,2-Dicarboxyethyl)-AMP <=> AMP. N6-(1,2-Dicarboxyethyl)-AMP <=> Fumarate + AMP (R01083, EC 4.3.2.2). Catalysed by adenylosuccinate lyase: purB.
Step 3: AMP <=> ADP. ATP + AMP <=> 2 ADP (R00127, EC 2.7.4.3). Catalysed by adenylate kinase: BE61_23090, adk (BE61_47240), BE61_87470.
Step 4: ADP <=> ATP. ATP + NDP <=> ADP + Nucleoside triphosphate (R00331, EC 2.7.4.6). Catalysed by nucleoside-diphosphate kinase: ndk.

UDP-Glc biosynthesis, Glc => UDP-Glc (module M00549, complete in this genome):
Step 1: alpha-D-Glucose <=> alpha-D-Glucose 6-phosphate. Reaction R01786 (BE61_84820), as in step 1 of module M00001. Alternatively: Reaction R02189 (ppgK), as in step 1 of module M00001.
Step 2: alpha-D-Glucose 6-phosphate <=> D-Glucose 1-phosphate. D-Glucose 1-phosphate <=> alpha-D-Glucose 6-phosphate (R00959, EC 5.4.2.2). Catalysed by phosphoglucomutase: celB (BE61_32210); phosphomannomutase / phosphoglucomutase: pmm, BE61_92360.
Step 3: D-Glucose 1-phosphate <=> UDP-glucose. UTP + D-Glucose 1-phosphate <=> Diphosphate + UDP-glucose (R00289, EC 2.7.7.9). Catalysed by UTP--glucose-1-phosphate uridylyltransferase: exoN (BE61_88940).

Glycine cleavage system (module M00621, complete in this genome):
Step 1: Glycine + Lipoylprotein <=> [Protein]-S8-aminomethyldihydrolipoyllysine + CO2 (R03425, EC 1.4.4.2). Catalysed by glycine cleavage system P protein (glycine dehydrogenase): gcvP (BE61_42570).
Step 2: [Protein]-S8-aminomethyldihydrolipoyllysine + Tetrahydrofolate <=> Dihydrolipoylprotein + 5,10-Methylenetetrahydrofolate + Ammonia (R04125, EC 2.1.2.10). Catalysed by glycine cleavage system T protein (aminomethyltransferase): gcvT (BE61_42590).
Step 3: Dihydrolipoylprotein <=> Lipoylprotein. Dihydrolipoylprotein + NAD+ <=> Lipoylprotein + NADH + H+ (R03815, EC 1.8.1.4). Catalysed by dihydrolipoyl dehydrogenase: lpdA, BE61_54970.
Step 4: From the substrate of step 2: Glycine + Tetrahydrofolate <=> Ammonia + 5,10-Methylenetetrahydrofolate. Glycine + Tetrahydrofolate + NAD+ <=> 5,10-Methylenetetrahydrofolate + Ammonia + CO2 + NADH + H+ (R01221, EC 1.4.1.27). Catalysed by glycine cleavage system P protein (glycine dehydrogenase): gcvP; dihydrolipoyl dehydrogenase: lpdA, BE61_54970; glycine cleavage system T protein (aminomethyltransferase): gcvT; glycine cleavage system H protein: gcvH (BE61_42580).

Catechol ortho-cleavage, catechol => 3-oxoadipate (module M00568, complete in this genome):
Step 1: Catechol <=> cis,cis-Muconate. Catechol + Oxygen <=> cis,cis-Muconate (R00817, EC 1.13.11.1). Catalysed by catechol 1,2-dioxygenase: BE61_64530.
Step 2: cis,cis-Muconate <=> (S)-5-Oxo-2,5-dihydrofuran-2-acetate (R06989, EC 5.5.1.1). Catalysed by muconate cycloisomerase: catB (BE61_64540).
Step 3: (S)-5-Oxo-2,5-dihydrofuran-2-acetate <=> 2-Oxo-2,3-dihydrofuran-5-acetate (R06990, EC 5.3.3.4). Catalysed by muconolactone D-isomerase: catC (BE61_64490).
Step 4: 2-Oxo-2,3-dihydrofuran-5-acetate <=> 3-Oxoadipate. 2-Oxo-2,3-dihydrofuran-5-acetate + H2O <=> 3-Oxoadipate (R02991, EC 3.1.1.24). Catalysed by 3-oxoadipate enol-lactonase: pcaD (BE61_43450), BE61_60290.

Leucine biosynthesis, 2-oxoisovalerate => 2-oxoisocaproate (module M00432, complete in this genome):
Step 1: 3-Methyl-2-oxobutanoic acid + Acetyl-CoA <=> alpha-Isopropylmalate. alpha-Isopropylmalate + CoA <=> Acetyl-CoA + 3-Methyl-2-oxobutanoic acid + H2O (R01213, EC 2.3.3.13). Catalysed by 2-isopropylmalate synthase: leuA (BE61_37410), BE61_64160.
Step 2: alpha-Isopropylmalate => (2R,3S)-3-Isopropylmalate. alpha-Isopropylmalate <=> 2-Isopropylmaleate + H2O (R03968, EC 4.2.1.33). Catalysed by 3-isopropylmalate/(R)-2-methylmalate dehydratase large subunit: leuC (BE61_05980), leuC (BE61_28780); 3-isopropylmalate/(R)-2-methylmalate dehydratase small subunit: leuD (BE61_06060), leuD (BE61_28790). Then: (2R,3S)-3-Isopropylmalate <=> 2-Isopropylmaleate + H2O (R04001, EC 4.2.1.33). Catalysed by 3-isopropylmalate/(R)-2-methylmalate dehydratase large subunit: leuC; 3-isopropylmalate/(R)-2-methylmalate dehydratase small subunit: leuD.
Step 3: (2R,3S)-3-Isopropylmalate <=> 4-Methyl-2-oxopentanoate. (2R,3S)-3-Isopropylmalate + NAD+ <=> (2S)-2-Isopropyl-3-oxosuccinate + NADH + H+ (R04426, EC 1.1.1.85). Catalysed by 3-isopropylmalate dehydrogenase: leuB (BE61_06160), BE61_28800, BE61_72380. Then: 4-Methyl-2-oxopentanoate + CO2 <=> (2S)-2-Isopropyl-3-oxosuccinate (R01652). Non-enzymatic.

Fatty acid biosynthesis, initiation (module M00082, complete in this genome):
Step 1: Acetyl-CoA <=> Malonyl-CoA. ATP + Acetyl-CoA + HCO3- <=> ADP + Orthophosphate + Malonyl-CoA (R00742, EC 6.4.1.2). Catalysed by acetyl-CoA carboxylase, biotin carboxylase subunit: accC (BE61_59830), accC (BE61_65940); acetyl-CoA carboxylase carboxyl transferase subunit alpha: accA (BE61_11830); acetyl-CoA carboxylase carboxyl transferase subunit beta: accD (BE61_09090); acetyl-CoA carboxylase biotin carboxyl carrier protein: accB (BE61_59820); acetyl-CoA/propionyl-CoA/long-chain acyl-CoA carboxylase, biotin carboxylase, biotin carboxyl carrier protein: mccA (BE61_77560).
Step 2: Malonyl-CoA <=> Malonyl-[acyl-carrier protein]. Malonyl-CoA + Acyl-carrier protein <=> CoA + Malonyl-[acyl-carrier protein] (R01626, EC 2.3.1.39). Catalysed by [acyl-carrier-protein] S-malonyltransferase: fabD (BE61_61440).
Step 3: From the substrate of step 1: Acetyl-CoA <=> Acetyl-[acyl-carrier protein]. Reaction R01624. No gene is listed for this step.
Step 4: Acetyl-[acyl-carrier protein] + Malonyl-[acyl-carrier protein] <=> Acetoacetyl-[acp]. Reaction R04355 (fabB, fabF), as in step 1 of module M00083.
- Alternative to steps 3-4: Acetyl-CoA + Malonyl-[acyl-carrier protein] <=> Acetoacetyl-[acp]. Acetyl-CoA + Malonyl-[acyl-carrier protein] <=> Acetoacetyl-[acp] + CoA + CO2 (R10707, EC 2.3.1.180). Catalysed by 3-oxoacyl-[acyl-carrier-protein] synthase III: fabH (BE61_51000).

dTDP-L-Rha biosynthesis, Glc-1P => dTDP-L-Rha (module M00793, complete in this genome):
Step 1: D-Glucose 1-phosphate <=> dTDP-glucose. dTTP + D-Glucose 1-phosphate <=> Diphosphate + dTDP-glucose (R02328, EC 2.7.7.24). Catalysed by glucose-1-phosphate thymidylyltransferase: rfbA (BE61_68890).
Step 2: dTDP-glucose <=> dTDP-4-oxo-6-deoxy-D-glucose. dTDP-glucose <=> dTDP-4-oxo-6-deoxy-D-glucose + H2O (R06513, EC 4.2.1.46). Catalysed by dTDP-glucose 4,6-dehydratase: rfbB (BE61_68900).
Step 3: dTDP-4-oxo-6-deoxy-D-glucose <=> dTDP-4-dehydro-beta-L-rhamnose (R06514, EC 5.1.3.13). Catalysed by dTDP-4-dehydrorhamnose 3,5-epimerase: rfbC (BE61_27540), rfbC (BE61_68880).
Step 4: dTDP-4-dehydro-beta-L-rhamnose <=> dTDP-L-rhamnose. dTDP-L-rhamnose + NADP+ <=> dTDP-4-dehydro-beta-L-rhamnose + NADPH + H+ (R02777, EC 1.1.1.133). Catalysed by dTDP-4-dehydrorhamnose reductase: rfbD (BE61_68870).

Lipoic acid biosynthesis, plants and bacteria, octanoyl-ACP => dihydrolipoyl-E2/H (module M00881, complete in this genome):
Step 1: Octanoyl-[acp] <=> [Lipoyl-carrier protein E2]-N6-octanoyl-L-lysine. Octanoyl-[acp] + Lipoyl-carrier protein E2 <=> [Lipoyl-carrier protein E2]-N6-octanoyl-L-lysine + Acyl-carrier protein (R12427, EC 2.3.1.181). Catalysed by lipoyl(octanoyl) transferase: lipB (BE61_49110).
Step 2: [Lipoyl-carrier protein E2]-N6-octanoyl-L-lysine <=> Enzyme N6-(dihydrolipoyl)lysine. [Lipoyl-carrier protein E2]-N6-octanoyl-L-lysine + [Fe-S] cluster scaffold protein carrying a [4Fe-4S]2+ cluster + 2 S-Adenosyl-L-methionine + 2 Reduced [2Fe-2S] ferredoxin + 8 H+ <=> Enzyme N6-(dihydrolipoyl)lysine + [Fe-S] cluster scaffold protein + 2 Hydrogen sulfide + 4 Fe2+ + 2 L-Methionine + 2 5'-Deoxyadenosine + 2 Oxidized [2Fe-2S] ferredoxin (R12423, EC 2.8.1.8). Catalysed by lipoyl synthase: lipA (BE61_55880).
Step 3: From the substrate of step 1: Octanoyl-[acp] <=> [Glycine cleavage system H]-N6-octanoyl-L-lysine. Octanoyl-[acp] + Glycine cleavage system H <=> [Glycine cleavage system H]-N6-octanoyl-L-lysine + Acyl-carrier protein (R12428, EC 2.3.1.181). Catalysed by lipoyl(octanoyl) transferase: lipB.
Step 4: [Glycine cleavage system H]-N6-octanoyl-L-lysine <=> Dihydrolipoylprotein. [Glycine cleavage system H]-N6-octanoyl-L-lysine + [Fe-S] cluster scaffold protein carrying a [4Fe-4S]2+ cluster + 2 S-Adenosyl-L-methionine + 2 Reduced [2Fe-2S] ferredoxin + 8 H+ <=> Dihydrolipoylprotein + [Fe-S] cluster scaffold protein + 2 Hydrogen sulfide + 4 Fe2+ + 2 L-Methionine + 2 5'-Deoxyadenosine + 2 Oxidized [2Fe-2S] ferredoxin (R12424, EC 2.8.1.8). Catalysed by lipoyl synthase: lipA.

Serine biosynthesis, glycerate-3P => serine (module M00020, complete in this genome):
Step 1: 3-Phospho-D-glycerate <=> 3-Phosphonooxypyruvate. 3-Phospho-D-glycerate + NAD+ <=> 3-Phosphonooxypyruvate + NADH + H+ (R01513, EC 1.1.1.95). Catalysed by D-3-phosphoglycerate dehydrogenase / 2-oxoglutarate reductase: serA (BE61_24570), BE61_24750, BE61_29310, BE61_33880, BE61_36580, BE61_57110, BE61_68120, BE61_71260, BE61_75860.
Step 2: 3-Phosphonooxypyruvate <=> O-Phospho-L-serine. O-Phospho-L-serine + 2-Oxoglutarate <=> 3-Phosphonooxypyruvate + L-Glutamate (R04173, EC 2.6.1.52). Catalysed by phosphoserine aminotransferase: serC (BE61_24560).
Step 3: O-Phospho-L-serine <=> L-Serine. O-Phospho-L-serine + H2O <=> L-Serine + Orthophosphate (R00582, EC 3.1.3.3). Catalysed by phosphoserine phosphatase: serB (BE61_36900).

Proline biosynthesis, glutamate => proline (module M00015, complete in this genome):
Step 1: L-Glutamate <=> L-Glutamyl 5-phosphate. ATP + L-Glutamate <=> ADP + L-Glutamyl 5-phosphate (R00239, EC 2.7.2.11). Catalysed by glutamate 5-kinase: proB (BE61_05370).
Step 2: L-Glutamyl 5-phosphate <=> L-Glutamate 5-semialdehyde. L-Glutamate 5-semialdehyde + Orthophosphate + NADP+ <=> L-Glutamyl 5-phosphate + NADPH + H+ (R03313, EC 1.2.1.41). Catalysed by glutamate-5-semialdehyde dehydrogenase: proA (BE61_05380).
Step 3: L-Glutamate 5-semialdehyde <=> (S)-1-Pyrroline-5-carboxylate. L-Glutamate 5-semialdehyde <=> (S)-1-Pyrroline-5-carboxylate + H2O (R03314). Non-enzymatic.
Step 4: (S)-1-Pyrroline-5-carboxylate <=> L-Proline. L-Proline + NADP+ <=> (S)-1-Pyrroline-5-carboxylate + NADPH + H+ (R01251, EC 1.5.1.2). Catalysed by pyrroline-5-carboxylate reductase: proC (BE61_82650).

Propanoyl-CoA metabolism, propanoyl-CoA => succinyl-CoA (module M00741, complete in this genome):
Step 1: Propanoyl-CoA <=> (S)-Methylmalonyl-CoA. ATP + Propanoyl-CoA + HCO3- <=> ADP + Orthophosphate + (S)-Methylmalonyl-CoA (R01859, EC 6.4.1.3). Catalysed by propionyl-CoA carboxylase alpha subunit: pccA (BE61_16800), pccA (BE61_49000); propionyl-CoA carboxylase beta subunit: pccB (BE61_16790), BE61_47580; acetyl-CoA/propionyl-CoA/long-chain acyl-CoA carboxylase, biotin carboxylase, biotin carboxyl carrier protein: mccA.
Step 2: (S)-Methylmalonyl-CoA <=> (R)-Methylmalonyl-CoA. (R)-Methylmalonyl-CoA <=> (S)-Methylmalonyl-CoA (R02765, EC 5.1.99.1). Catalysed by methylmalonyl-CoA/ethylmalonyl-CoA epimerase: BE61_53980.
Step 3: (R)-Methylmalonyl-CoA <=> Succinyl-CoA (R00833, EC 5.4.99.2). Catalysed by methylmalonyl-CoA mutase: mutA (BE61_69720), mutA (BE61_69740).

Assimilatory nitrate reduction, nitrate => ammonia (module M00531, complete in this genome):
Step 1: Nitrate <=> Nitrite. Nitrite + Acceptor + H2O <=> Nitrate + Reduced acceptor (R00798, EC 1.7.99.-). Catalysed by nitrate reductase / nitrite oxidoreductase, alpha subunit: narG (BE61_23820); nitrate reductase / nitrite oxidoreductase, beta subunit: narH (BE61_23830); assimilatory nitrate reductase catalytic subunit: nasA (BE61_46520); nitrate reductase gamma subunit: narI (BE61_23850).
